One subsystem of L_lactis_310 (DriesClose/Validation-PaRMMoSaHN), a genome-scale metabolic model of an organism or community that the file does not name: 4 reactions and 2 genes.

reaction | equation | compartment | EC | gene rule | PMID
UDP-N-acetyl-D-glucosamine 2-epimerase | H2O + UDP-N-acetylglucosamine => UDP + N-Acetyl-D-mannosamine | cytosol | 5.1.3.14 | MAHDIM_07225 | -
UDP-N-acetyl-D-glucosamine 2-epimerase | UDP-N-acetylglucosamine <=> UDP-N-acetyl-D-mannosamine | cytosol | 5.1.3.14 | MAHDIM_07225 | -
N-acetyl-D-mannosamine N-acetylmannosaminohydrolase | H2O + UDP-N-acetyl-D-mannosamine => UDP + N-Acetyl-D-mannosamine | cytosol | 5.1.3.14 | MAHDIM_07225 | -
UDP-N-acetyl-D-glucosamine:undecaprenyl-phosphate N-acetyl-D-glucosamine phosphotransferase | UDP-N-acetylglucosamine + Undecaprenylphosphate <=> UMP + Undecaprenyl diphospho N-acetyl-glucosamine | cytosol | 2.7.8.33 | MAHDIM_10180 | -

Genes: MAHDIM_07225, MAHDIM_10180

Subsystem: Escherichia coli serotype O:85/Salmonella enterica serotype O:17 O antigen biosynthesis